One subsystem of Path2Models BMID000000140740, a genome-scale metabolic model of Burkholderia mallei (strain NCTC 10229): 43 reactions and 89 genes.
The model assigns no subsystems; reactions are grouped by the KEGG pathway of their KEGG reaction, so a group may be only a fragment of its pathway. Arrows are two-way because the pipeline did not curate directions.

1. Acetyl-CoA:acetyl-CoA C-acetyltransferase, EC 2.3.1.16, 2.3.1.9
   CoA + acetoacetyl-CoA(4-) <-> 2 acetyl-CoA(4-)  (intracellular)
   Genes: BMA10229_A0086 or BMA10229_A0091 or BMA10229_A1823 or BMA10229_A2010 or BMA10229_A3378

2. Acetate:CoA ligase (ADP-forming), EC 6.2.1.13
   CoA + acetate + ATP <-> acetyl-CoA(4-) + ADP + phosphate  (intracellular)
   Genes: BMA10229_1742 or BMA10229_1081 or BMA10229_A0554

3. acetyl-CoA:enzyme N6-(dihydrolipoyl)lysine S-acetyltransferase, EC 2.3.1.12
   dihydrolipoylprotein + acetyl-CoA(4-) <-> CoA + [Dihydrolipoyllysine-residue acetyltransferase] S-acetyldihydrolipoyllysine  (intracellular)
   Genes: BMA10229_A3091 or BMA10229_1319 or BMA10229_1842 or BMA10229_A0164 or BMA10229_A3090 or BMA10229_A3092

4. R03270, EC 1.2.4.1
   H(+) + [Dihydrolipoyllysine-residue acetyltransferase] S-acetyldihydrolipoyllysine + Thiamine diphosphate <-> 2-Hydroxyethyl-ThPP + Enzyme N6-(lipoyl)lysine  (intracellular)
   Genes: BMA10229_1842 or BMA10229_A3090 or BMA10229_1319 or BMA10229_A0164 or BMA10229_A3091 or BMA10229_A3092

5. pyruvate:thiamin diphosphate acetaldehydetransferase (decarboxylating), EC 1.2.4.1, 2.2.1.6, 4.1.1.1
   H(+) + H(+) + pyruvate + Thiamine diphosphate <-> CO(2) + 2-Hydroxyethyl-ThPP  (intracellular)
   Genes: BMA10229_1842 or BMA10229_A3090 or BMA10229_1587 or BMA10229_A0752 or BMA10229_A0753 or BMA10229_A1548 or BMA10229_1319 or BMA10229_A0164 or BMA10229_A3091 or BMA10229_A3092 or MetaCyc_GJI8_5342_MONOMER or MetaCyc_GJI8_3090_MONOMER or MetaCyc_GJI8_4728_MONOMER

6. GTP:oxaloacetate carboxy-lyase (adding GTP;phosphoenolpyruvate-forming), EC 4.1.1.32
   H(+) + oxaloacetate + GTP <-> CO(2) + GDP(2-) + phosphoenolpyruvate  (intracellular)
   Genes: BMA10229_A0620 or BMA10229_A2999 or MetaCyc_GJI8_620_MONOMER

7. ITP:oxaloacetate carboxy-lyase (adding ITP; phosphoenolpyruvate-forming), EC 4.1.1.32, 4.1.1.49
   H(+) + CO(2) + phosphoenolpyruvate + IDP <-> ITP(3-) + oxaloacetate  (intracellular)
   Genes: BMA10229_A0620 or BMA10229_A2999

8. (S)-malate:NAD+ oxidoreductase, EC 1.1.1.299, 1.1.1.37, 1.1.1.38
   H(+) + NADH(2-) + oxaloacetate <-> NAD(+) + (S)-malate  (intracellular)
   Genes: BMA10229_1827 or MetaCyc_GJI8_5234_MONOMER

9. (S)-malate hydro-lyase (fumarate-forming), EC 4.2.1.2
   H2O + fumarate(2-) <-> (S)-malate  (intracellular)
   Genes: BMA10229_1085 or BMA10229_A0889 or MetaCyc_GJI8_889_MONOMER

10. (S)-Malate:NADP+ oxidoreductase(oxaloacetate-decarboxylating), EC 1.1.1.38, 1.1.1.39, 1.1.1.40, 4.1.1.3
   CO(2) + pyruvate + NADPH <-> NADP(+) + (S)-malate  (intracellular)
   Genes: BMA10229_A1256 or BMA10229_A1969 or MetaCyc_GJI8_5597_MONOMER or MetaCyc_GJI8_1969_MONOMER

11. acetyl-CoA:glyoxylate C-acetyltransferase (thioester-hydrolysing, carboxymethyl-forming), EC 2.3.3.9, 4.1.3.2
   H2O + acetyl-CoA(4-) + glyoxylate <-> H(+) + CoA + (S)-malate  (intracellular)
   Genes: BMA10229_A3220 or MetaCyc_GJI8_3219_MONOMER

12. (S)-malate:NAD+ oxidoreductase (decarboxylating), EC 1.1.1.38, 1.1.1.39, 1.1.1.40, 4.1.1.3
   NAD(+) + (S)-malate <-> NADH(2-) + CO(2) + pyruvate  (intracellular)
   Genes: BMA10229_A1256 or BMA10229_A1969 or MetaCyc_GJI8_5597_MONOMER or MetaCyc_GJI8_1256_MONOMER

13. phosphate:oxaloacetate carboxy-lyase (adding phosphate;phosphoenolpyruvate-forming), EC 4.1.1.31
   H(+) + oxaloacetate + phosphate <-> CO(2) + H2O + phosphoenolpyruvate  (intracellular)
   Genes: BMA10229_A2999 or BMA10229_A0620

14. pyruvate:ubiquinone oxidoreductase, EC 1.2.5.1
   H2O + pyruvate + Ubiquinone <-> CO(2) + acetate + Ubiquinol  (intracellular)
   Genes: BMA10229_1935

15. Acetaldehyde:NAD+ oxidoreductase, EC 1.17.1.4, 1.2.1.18, 1.2.1.19, 1.2.1.21, 1.2.1.22, 1.2.1.24, 1.2.1.28, 1.2.1.3, 1.2.1.31, 1.2.1.32, 1.2.1.36, 1.2.1.39, 1.2.1.41, 1.2.1.46, 1.2.1.47, 1.2.1.48, 1.2.1.5, 1.2.1.69, 1.2.1.8, 1.5.1.12
   H2O + acetaldehyde + NAD(+) <-> 2 H(+) + NADH(2-) + acetate  (intracellular)
   Genes: BMA10229_0587 or BMA10229_0678 or BMA10229_2162 or BMA10229_A0102 or BMA10229_A1552 or BMA10229_A3006 or MetaCyc_GJI8_4244_MONOMER or MetaCyc_GJI8_4339_MONOMER or MetaCyc_GJI8_4877_MONOMER or MetaCyc_GJI8_4995_MONOMER or MetaCyc_GJI8_5598_MONOMER or MetaCyc_GJI8_1552_MONOMER or MetaCyc_GJI8_2481_MONOMER or MetaCyc_GJI8_3006_MONOMER

16. ATP:acetate adenylyltransferase, EC 6.2.1.1
   H(+) + acetate + ATP <-> diphosphate(3-) + acetyl AMP  (intracellular)
   Genes: BMA10229_1081 or BMA10229_A0554

17. acetyl adenylate:CoA acetyltransferase, EC 6.2.1.1
   H(+) + AMP + acetyl-CoA(4-) <-> CoA + acetyl AMP  (intracellular)
   Genes: BMA10229_1081 or BMA10229_A0554

18. Acetaldehyde:NADP+ oxidoreductase, EC 1.2.1.3, 1.2.1.4, 1.2.1.5
   H2O + NADP(+) + acetaldehyde <-> 2 H(+) + acetate + NADPH  (intracellular)
   Genes: BMA10229_0587 or BMA10229_0678 or BMA10229_2162 or BMA10229_A0102 or BMA10229_A1552 or BMA10229_A3006

19. Acetyl phosphate phosphohydrolase, EC 3.6.1.7
   H2O + acetyl phosphate(2-) <-> H(+) + acetate + phosphate  (intracellular)
   Genes: BMA10229_1261

20. Acetyl-CoA hydrolase, EC 3.1.2.1
   H2O + acetyl-CoA(4-) <-> H(+) + CoA + acetate  (intracellular)
   Genes: MetaCyc_GJI8_5341_MONOMER

21. ATP:acetate phosphotransferase, EC 2.7.2.1, 2.7.2.15
   acetyl phosphate(2-) + ADP <-> acetate + ATP  (intracellular)
   Genes: MetaCyc_GJI8_832_MONOMER

22. enzyme N6-(dihydrolipoyl)lysine:NAD+ oxidoreductase, EC 1.8.1.4
   H(+) + NADH(2-) + Enzyme N6-(lipoyl)lysine <-> dihydrolipoylprotein + NAD(+)  (intracellular)
   Genes: BMA10229_1319 or BMA10229_A0164 or BMA10229_A3092 or BMA10229_A0165 or BMA10229_A0166 or BMA10229_1320 or BMA10229_1321 or BMA10229_1322 or BMA10229_1842 or BMA10229_A3090 or BMA10229_A3091

23. (R)-Lactate:NAD+ oxidoreductase, EC 1.1.1.28
   H(+) + NADH(2-) + pyruvate <-> (R)-lactate + NAD(+)  (intracellular)
   Genes: BMA10229_A2695 or MetaCyc_GJI8_2695_MONOMER

24. (R)-Lactate:ferricytochrome-c 2-oxidoreductase, EC 1.1.2.4
   2 H(+) + pyruvate + 2 ferrocytochrome c <-> 2 ferricytochrome c + (R)-lactate  (intracellular)
   Genes: BMA10229_0224 or BMA10229_A1193

25. (S)-Lactate:ferricytochrome-c 2-oxidoreductase, EC 1.1.2.3
   2 H(+) + pyruvate + 2 ferrocytochrome c <-> (S)-lactate + 2 ferricytochrome c  (intracellular)
   Genes: BMA10229_1750 or BMA10229_2038

26. (S)-Lactate:NAD+ oxidoreductase, EC 1.1.1.27
   H(+) + NADH(2-) + pyruvate <-> (S)-lactate + NAD(+)  (intracellular)
   Genes: BMA10229_1750 or BMA10229_2038 or MetaCyc_GJI8_5597_MONOMER

27. (S)-Lactate:oxaloacetate oxidoreductase, EC 1.1.99.7
   pyruvate + (S)-malate <-> (S)-lactate + oxaloacetate  (intracellular)
   Genes: BMA10229_1750 or BMA10229_2038

28. (S)-lactaldehyde:NAD+ oxidoreductase, EC 1.2.1.-, 1.2.1.21, 1.2.1.22
   H2O + (S)-lactaldehyde + NAD(+) <-> 2 H(+) + NADH(2-) + (S)-lactate  (intracellular)

29. acetaldehyde:NAD+ oxidoreductase (CoA-acetylating), EC 1.2.1.10
   H(+) + NADH(2-) + acetyl-CoA(4-) <-> CoA + acetaldehyde + NAD(+)  (intracellular)
   Genes: MetaCyc_GJI8_4244_MONOMER or MetaCyc_GJI8_4339_MONOMER or MetaCyc_GJI8_4877_MONOMER or MetaCyc_GJI8_4995_MONOMER or MetaCyc_GJI8_5598_MONOMER or MetaCyc_GJI8_1552_MONOMER or MetaCyc_GJI8_2481_MONOMER or MetaCyc_GJI8_3006_MONOMER

30. ATP:oxaloacetate carboxy-lyase (transphosphorylating;phosphoenolpyruvate-forming), EC 4.1.1.49
   CO(2) + ADP + phosphoenolpyruvate <-> ATP + oxaloacetate  (intracellular)
   Genes: BMA10229_A0620 or BMA10229_A2999

31. (S)-malate:NADP+ oxidoreductase, EC 1.1.1.299, 1.1.1.82
   H(+) + oxaloacetate + NADPH <-> NADP(+) + (S)-malate  (intracellular)
   Genes: BMA10229_1827 or MetaCyc_GJI8_5597_MONOMER

32. Pyruvate:carbon-dioxide ligase (ADP-forming), EC 6.4.1.1
   pyruvate + ATP + bicarbonate <-> H(+) + oxaloacetate + ADP + phosphate  (intracellular)
   Genes: MetaCyc_GJI8_1282_MONOMER

33. (R)-S-Lactoylglutathione hydrolase, EC 3.1.2.6
   H(+) + (R)-lactate + glutathione <-> (R)-S-lactoylglutathionate(1-) + H2O  (intracellular)
   Genes: BMA10229_A0594 or MetaCyc_GJI8_594_MONOMER

34. (R)-S-Lactoylglutathione methylglyoxal-lyase (isomerizing), EC 4.4.1.5
   methylglyoxal + glutathione <-> (R)-S-lactoylglutathionate(1-)  (intracellular)
   Genes: BMA10229_A2346 or MetaCyc_GJI8_2346_MONOMER

35. pyruvate:ferredoxin 2-oxidoreductase (CoA-acetylating), EC 1.2.7.-, 1.2.7.1
   H(+) + CO(2) + reduced ferredoxin + acetyl-CoA(4-) <-> CoA + oxidized ferredoxin + pyruvate  (intracellular)
   Genes: BMA10229_1319 or BMA10229_1842 or BMA10229_A0164 or BMA10229_A3090 or BMA10229_A3091 or BMA10229_A3092

36. ATP:pyruvate 2-O-phosphotransferase, EC 2.7.1.40
   pyruvate + ATP <-> H(+) + ADP + phosphoenolpyruvate  (intracellular)
   Genes: BMA10229_A2427 or BMA10229_A0059 or BMA10229_A3277 or MetaCyc_GJI8_2427_MONOMER

37. ATP:pyruvate,water phosphotransferase, EC 2.7.9.2
   H2O + pyruvate + ATP <-> 2 H(+) + AMP + phosphoenolpyruvate + phosphate  (intracellular)
   Genes: BMA10229_A3277 or BMA10229_A2427 or MetaCyc_GJI8_3276_MONOMER

38. NTP:pyruvate O2-phosphotransferase, EC 2.7.1.40
   pyruvate + ribonucleoside triphosphate <-> ribonucleoside diphosphate + phosphoenolpyruvate  (intracellular)
   Genes: BMA10229_A2427 or BMA10229_A3277

39. Acetyl-CoA:formate C-acetyltransferase, EC 1.97.1.4, 2.3.1.54
   CoA + pyruvate <-> acetyl-CoA(4-) + formate  (intracellular)
   Genes: BMA10229_1319 or BMA10229_1842 or BMA10229_A0164 or BMA10229_A3090 or BMA10229_A3091 or BMA10229_A3092

40. Acetyl-CoA:carbon-dioxide ligase (ADP-forming), EC 6.4.1.2
   H(+) + malonyl-CoA(5-) + ADP + phosphate <-> acetyl-CoA(4-) + ATP + bicarbonate  (intracellular)
   Genes: BMA10229_1181 or BMA10229_1861 or BMA10229_A1281 or BMA10229_A1282 or BMA10229_A3158

41. acetyl-CoA:3-methyl-2-oxobutanoate C-acetyltransferase (thioester-hydrolysing, carboxymethyl-forming), EC 2.3.3.13, 4.1.3.12
   H2O + acetyl-CoA(4-) + 3-methyl-2-oxobutanoate <-> H(+) + CoA + (2S)-2-isopropylmalate(2-)  (intracellular)
   Genes: BMA10229_A0748 or BMA10229_A1484 or MetaCyc_GJI8_748_MONOMER or MetaCyc_GJI8_1484_MONOMER

42. acetyl-CoA:phosphate acetyltransferase, EC 2.3.1.8
   CoA + acetyl phosphate(2-) <-> acetyl-CoA(4-) + phosphate  (intracellular)
   Genes: MetaCyc_GJI8_1969_MONOMER

43. Succinate:ubiquinone oxidoreductase, EC 1.3.5.1
   succinate(2-) + Ubiquinone <-> Ubiquinol + fumarate(2-)  (intracellular)
   Genes: BMA10229_1307 or BMA10229_1829 or BMA10229_1830 or BMA10229_1831 or BMA10229_1832

Genes: BMA10229_0587, BMA10229_0678, BMA10229_2162, BMA10229_A0102, BMA10229_A1552, BMA10229_A3006, MetaCyc_GJI8_4244_MONOMER, MetaCyc_GJI8_4339_MONOMER, MetaCyc_GJI8_4877_MONOMER, MetaCyc_GJI8_4995_MONOMER, MetaCyc_GJI8_5598_MONOMER, MetaCyc_GJI8_1552_MONOMER, MetaCyc_GJI8_2481_MONOMER, MetaCyc_GJI8_3006_MONOMER, BMA10229_1742, BMA10229_1081, BMA10229_A0554, BMA10229_1842, BMA10229_A3090, BMA10229_1587, BMA10229_A0752, BMA10229_A0753, BMA10229_A1548, BMA10229_1319, BMA10229_A0164, BMA10229_A3091, BMA10229_A3092, MetaCyc_GJI8_5342_MONOMER, MetaCyc_GJI8_3090_MONOMER, MetaCyc_GJI8_4728_MONOMER, BMA10229_A2427, BMA10229_A0059, BMA10229_A3277, MetaCyc_GJI8_2427_MONOMER, BMA10229_A0165, BMA10229_A0166, BMA10229_1320, BMA10229_1321, BMA10229_1322, BMA10229_A0620, BMA10229_A2999, MetaCyc_GJI8_620_MONOMER, BMA10229_1085, BMA10229_A0889, MetaCyc_GJI8_889_MONOMER, BMA10229_1827, MetaCyc_GJI8_5234_MONOMER, BMA10229_A0086, BMA10229_A0091, BMA10229_A1823, BMA10229_A2010, BMA10229_A3378, BMA10229_1181, BMA10229_1861, BMA10229_A1281, BMA10229_A1282, BMA10229_A3158, BMA10229_A0748, BMA10229_A1484, MetaCyc_GJI8_748_MONOMER, MetaCyc_GJI8_1484_MONOMER, MetaCyc_GJI8_3276_MONOMER, BMA10229_A2346, MetaCyc_GJI8_2346_MONOMER, BMA10229_A2695, MetaCyc_GJI8_2695_MONOMER, BMA10229_0224, BMA10229_A1193, BMA10229_A0594, MetaCyc_GJI8_594_MONOMER, BMA10229_A1256, BMA10229_A1969, MetaCyc_GJI8_5597_MONOMER, MetaCyc_GJI8_1969_MONOMER, BMA10229_A3220, MetaCyc_GJI8_3219_MONOMER, BMA10229_1750, BMA10229_2038, BMA10229_1935, BMA10229_1261, MetaCyc_GJI8_1256_MONOMER, BMA10229_1307, BMA10229_1829, BMA10229_1830, BMA10229_1831, BMA10229_1832, MetaCyc_GJI8_1282_MONOMER, MetaCyc_GJI8_5341_MONOMER, MetaCyc_GJI8_832_MONOMER

Subsystem: Pyruvate metabolism